Cardiolipin Biosynthesis CL(i-14:0/i-17:0/i-24:0/25:0) (PW477613)

Organism: Homo sapiens
Category: Metabolic

Description:
Cardiolipin (CL) is an important component of the inner mitochondrial membrane where it constitutes about 20% of the total lipid composition. It is essential for the optimal function of numerous enzymes that are involved in mitochondrial energy metabolism (Wikipedia). Cardiolipin biosynthesis occurs mainly in the mitochondria, but there also exists an alternative synthesis route for CDP-diacylglycerol that takes place in the endoplasmic reticulum. This second route may supplement this pathway. All membrane-localized enzymes are coloured dark green in the image. First, dihydroxyacetone phosphate (or glycerone phosphate) from glycolysis is used by the cytosolic enzyme glycerol-3-phosphate dehydrogenase [NAD(+)] to synthesize sn-glycerol 3-phosphate. Second, the mitochondrial outer membrane enzyme glycerol-3-phosphate acyltransferase esterifies an acyl-group to the sn-1 position of sn-glycerol 3-phosphate to form 1-acyl-sn-glycerol 3-phosphate (lysophosphatidic acid or LPA). Third, the enzyme 1-acyl-sn-glycerol-3-phosphate acyltransferase converts LPA into phosphatidic acid (PA or 1,2-diacyl-sn-glycerol 3-phosphate) by esterifying an acyl-group to the sn-2 position of the glycerol backbone. PA is then transferred to the inner mitochondrial membrane to continue cardiolipin synthesis. Fourth, magnesium-dependent phosphatidate cytidylyltransferase catalyzes the conversion of PA into CDP-diacylglycerol. Fifth, CDP-diacylglycerol--glycerol-3-phosphate 3-phosphatidyltransferase synthesizes phosphatidylglycerophosphate (PGP). Sixth, phosphatidylglycerophosphatase and protein-tyrosine phosphatase dephosphorylates PGP to form phosphatidylglycerol (PG). Last, cardiolipin synthase catalyzes the synthesis of cardiolipin by transferring a phosphatidyl group from a second CDP-diacylglycerol to PG. It requires a divalent metal cation cofactor.

Reactions among these elements:
1. Dihydroxyacetone phosphate + NADH => Glycerol 3-phosphate + NAD; catalyst: Glycerol-3-phosphate dehydrogenase [NAD(+)], cytoplasmic (GPD1)
2. Isotetradecanoyl-CoA + Glycerol 3-phosphate => Coenzyme A + LysoPA(i-14:0/0:0); catalyst: Glycerol-3-phosphate acyltransferase (GPAM)
3. LysoPA(i-14:0/0:0) + Isoheptadecanoyl-CoA => PA(i-14:0/i-17:0) + Coenzyme A; catalyst: 1-Acyl-sn-glycerol-3-phosphate acyltransferase epsilon (AGPAT5)
4. Cytidine triphosphate + PA(i-14:0/i-17:0) => Pyrophosphate + CDP-DG(i-14:0/i-17:0); catalyst: Phosphatidate cytidylyltransferase 2 (CDS2)
5. CDP-DG(i-14:0/i-17:0) + Glycerol 3-phosphate => PGP(i-14:0/i-17:0) + Cytidine monophosphate; catalyst: CDP-diacylglycerol--glycerol-3-phosphate 3-phosphatidyltransferase, mitochondrial (PGS1)

Proteins:
Glycerol-3-phosphate dehydrogenase [NAD(+)], cytoplasmic (GPD1, P21695); 1-Acyl-sn-glycerol-3-phosphate acyltransferase epsilon (AGPAT5, Q9NUQ2); Phosphatidate cytidylyltransferase 2 (CDS2, O95674); CDP-diacylglycerol--glycerol-3-phosphate 3-phosphatidyltransferase, mitochondrial (PGS1, Q32NB8); Phosphatidylglycerophosphatase and protein-tyrosine phosphatase 1 (PTPMT1, Q8WUK0); Cardiolipin synthase (CRLS1, Q9UJA2); Glycerol-3-phosphate acyltransferase

Genes in the diagram:
GPAM

Metabolites:
CDP-DG(i-14:0/i-17:0); Coenzyme A; Cytidine monophosphate; Cytidine triphosphate; Dihydroxyacetone phosphate; Glycerol 3-phosphate; Hydrogen Ion; Isoheptadecanoyl-CoA; Isotetradecanoyl-CoA; LysoPA(i-14:0/0:0); NAD; NADH; PA(i-14:0/i-17:0); PG(16:0/16:0); PGP(i-14:0/i-17:0); Phosphate; Pyrophosphate; Water

References:
PMID 16678169, PMID 21173190, PMID 22409430, PMID 16460752